AGORA2 Achromobacter xylosoxidans NBRC 15126: Starch and sucrose metabolism
Organism: Achromobacter xylosoxidans NBRC 15126
8 reactions and 5 genes.

reaction | equation | compartment | EC | gene rule | PMID
glycogen synthase (ADPGlc) | ADP alpha-D-glucoside(2-) → ADP + Glycogen + H+ | cytosol | 2.4.1.21 | g.208127.CDS.4342 | -
maltose trehalose isomerase | Trehalose ⇌ Maltose | cytosol | 5.4.99.16 | g.208127.CDS.4201 | -
Amylomaltase (maltotriose) | Maltose + maltotriose → D-glucose + Maltotetraose | cytosol | 2.4.1.25 | g.208127.CDS.4882 | -
Amylomaltase (maltotetraose) | Maltose + Maltotetraose → D-glucose + maltopentaose | cytosol | 2.4.1.25 | g.208127.CDS.4882 | -
Amylomaltase (maltopentaose) | Maltose + maltopentaose → D-glucose + Maltohexaose | cytosol | 2.4.1.25 | g.208127.CDS.4882 | -
Amylomaltase (maltohexaose) | Maltose + Maltohexaose → D-glucose + maltoheptaose | cytosol | 2.4.1.25 | g.208127.CDS.4882 | -
Alpha-Glucosidase | H2O + Maltose → 2 D-glucose | cytosol | 3.2.1.20 | g.208127.CDS.352 | -
maltose O-acetyltransferase | Acetyl-CoA + Maltose ⇌ Acetyl-maltose + CoA | cytosol | 2.3.1.79 | g.208127.CDS.4428 | -